Fatty acid elongation in an organism or community that the file does not name
Subsystem of MEint1091 (celawson87/reverseEcology), a genome-scale metabolic model of an organism or community that the file does not name. It holds 18 reactions and 22 genes.
The model file names no subsystems; reactions are grouped by the subsystem or pathway that their identifiers have in BiGG, VMH, KEGG or MetaCyc, so a group may be only a fragment of its pathway.

1. (S)-3-Hydroxytetradecanoyl-CoA hydro-lyase (rxn03241_c), EC 4.2.1.17, 4.2.1.74
   (S)-3-Hydroxytetradecanoyl-CoA ⇌ H2O + (2E)-Tetradecenoyl-CoA  (cytosol)
   Genes: MEint1091_CDS_3377 or MEint1091_CDS_2586 or MEint1091_CDS_3158 or MEint1091_CDS_3127 or MEint1091_CDS_2429 or MEint1091_CDS_2616 or MEint1091_CDS_3515 or MEint1091_CDS_2339 or MEint1091_CDS_2255 or MEint1091_CDS_2092 or MEint1091_CDS_3376 or MEint1091_CDS_2436 or MEint1091_CDS_2505

2. Lauroyl-CoA:acetyl-CoA C-acyltransferase (rxn06510_c), EC 2.3.1.16
   Acetyl-CoA + Lauroyl-CoA ⇌ CoA + 3-Oxotetradecanoyl-CoA  (cytosol)
   Genes: MEint1091_CDS_2866 or MEint1091_CDS_2966 or MEint1091_CDS_2212 or MEint1091_CDS_3215 or MEint1091_CDS_3408 or MEint1091_CDS_3652 or MEint1091_CDS_2437 or MEint1091_CDS_2888

3. (S)-3-Hydroxytetradecanoyl-CoA:NAD+ oxidoreductase (rxn06777_c), EC 1.1.1.211, 1.1.1.35
   NAD + (S)-3-Hydroxytetradecanoyl-CoA ⇌ NADH + H+ + 3-Oxotetradecanoyl-CoA  (cytosol)
   Genes: unknown gene and MEint1091_CDS_2914

4. (S)-Hydroxydecanoyl-CoA:NAD+ oxidoreductase (rxn03244_c), EC 1.1.1.211, 1.1.1.35
   NAD + (S)-Hydroxydecanoyl-CoA ⇌ NADH + 3-Oxodecanoyl-CoA + H+  (cytosol)
   Genes: unknown gene and MEint1091_CDS_2914

5. Octanoyl-CoA:acetyl-CoA C-acyltransferase (rxn02680_c), EC 2.3.1.16
   Acetyl-CoA + Octanoyl-CoA ⇌ 3-Oxodecanoyl-CoA + CoA  (cytosol)
   Genes: MEint1091_CDS_2866 or MEint1091_CDS_2966 or MEint1091_CDS_2212 or MEint1091_CDS_3215 or MEint1091_CDS_3408 or MEint1091_CDS_3652 or MEint1091_CDS_2437 or MEint1091_CDS_2888

6. (S)-Hydroxydecanoyl-CoA hydro-lyase (rxn03245_c), EC 4.2.1.17, 4.2.1.74
   (S)-Hydroxydecanoyl-CoA ⇌ H2O + (2E)-Decenoyl-CoA  (cytosol)
   Genes: MEint1091_CDS_3377 or MEint1091_CDS_2586 or MEint1091_CDS_3158 or MEint1091_CDS_3127 or MEint1091_CDS_2429 or MEint1091_CDS_2616 or MEint1091_CDS_3515 or MEint1091_CDS_2339 or MEint1091_CDS_2255 or MEint1091_CDS_2092 or MEint1091_CDS_3376 or MEint1091_CDS_2436 or MEint1091_CDS_2505

7. (S)-3-Hydroxydodecanoyl-CoA hydro-lyase (rxn02911_c), EC 4.2.1.17, 4.2.1.74
   (S)-3-Hydroxydodecanoyl-CoA ⇌ (2E)-Dodecenoyl-CoA + H2O  (cytosol)
   Genes: MEint1091_CDS_3377 or MEint1091_CDS_2586 or MEint1091_CDS_3158 or MEint1091_CDS_3127 or MEint1091_CDS_2429 or MEint1091_CDS_2616 or MEint1091_CDS_3515 or MEint1091_CDS_2339 or MEint1091_CDS_2255 or MEint1091_CDS_2092 or MEint1091_CDS_3376 or MEint1091_CDS_2436 or MEint1091_CDS_2505

8. Hexanoyl-CoA:acetyl-CoA C-acyltransferase (rxn03248_c), EC 2.3.1.16
   Acetyl-CoA + Hexanoyl-CoA ⇌ 3-Oxooctanoyl-CoA + CoA  (cytosol)
   Genes: MEint1091_CDS_2866 or MEint1091_CDS_2966 or MEint1091_CDS_2212 or MEint1091_CDS_3215 or MEint1091_CDS_3408 or MEint1091_CDS_3652 or MEint1091_CDS_2437 or MEint1091_CDS_2888

9. (S)-Hydroxyoctanoyl-CoA:NAD+ oxidoreductase (rxn03246_c), EC 1.1.1.211, 1.1.1.35
   NAD + (S)-Hydroxyoctanoyl-CoA ⇌ NADH + H+ + 3-Oxooctanoyl-CoA  (cytosol)
   Genes: unknown gene and MEint1091_CDS_2914

10. (S)-3-Hydroxyhexadecanoyl-CoA:NAD+ oxidoreductase (rxn03239_c), EC 1.1.1.211, 1.1.1.35
   NAD + (S)-3-Hydroxyhexadecanoyl-CoA ⇌ NADH + H+ + 3-Oxopalmitoyl-CoA  (cytosol)
   Genes: unknown gene and MEint1091_CDS_2914

11. myristoyl-CoA:acetylCoA C-myristoyltransferase (rxn02804_c), EC 2.3.1.155, 2.3.1.16
   Myristoyl-CoA + Acetyl-CoA ⇌ 3-Oxopalmitoyl-CoA + CoA  (cytosol)
   Genes: MEint1091_CDS_2866 or MEint1091_CDS_2966 or MEint1091_CDS_2212 or MEint1091_CDS_3215 or MEint1091_CDS_3408 or MEint1091_CDS_3652 or MEint1091_CDS_2437 or MEint1091_CDS_2888

12. (S)-3-Hydroxydodecanoyl-CoA:NAD+ oxidoreductase (rxn03242_c), EC 1.1.1.211, 1.1.1.35
   NAD + (S)-3-Hydroxydodecanoyl-CoA ⇌ 3-Oxododecanoyl-CoA + NADH + H+  (cytosol)
   Genes: unknown gene and MEint1091_CDS_2914

13. Decanoyl-CoA:acetyl-CoA C-acyltransferase (rxn03243_c), EC 2.3.1.16
   Decanoyl-CoA + Acetyl-CoA ⇌ CoA + 3-Oxododecanoyl-CoA  (cytosol)
   Genes: MEint1091_CDS_2866 or MEint1091_CDS_2966 or MEint1091_CDS_2212 or MEint1091_CDS_3215 or MEint1091_CDS_3408 or MEint1091_CDS_3652 or MEint1091_CDS_2437 or MEint1091_CDS_2888

14. (S)-Hydroxyhexanoyl-CoA hydro-lyase (rxn03250_c), EC 4.2.1.-, 4.2.1.17, 4.2.1.74
   (S)-Hydroxyhexanoyl-CoA ⇌ H2O + (2E)-Hexenoyl-CoA  (cytosol)
   Genes: MEint1091_CDS_3377 or MEint1091_CDS_2586 or MEint1091_CDS_3158 or MEint1091_CDS_3127 or MEint1091_CDS_2429 or MEint1091_CDS_2616 or MEint1091_CDS_3515 or MEint1091_CDS_2339 or MEint1091_CDS_2255 or MEint1091_CDS_2092 or MEint1091_CDS_3376 or MEint1091_CDS_2436 or MEint1091_CDS_2505

15. Acetyl-CoA:acetyl-CoA C-acetyltransferase (rxn00874_c), EC 2.3.1.16, 2.3.1.9
   Butyryl-CoA + Acetyl-CoA ⇌ CoA + 3-Oxohexanoyl-CoA  (cytosol)
   Genes: (MEint1091_CDS_2866 or MEint1091_CDS_2966 or MEint1091_CDS_2212 or MEint1091_CDS_3215 or MEint1091_CDS_3408 or MEint1091_CDS_3652 or MEint1091_CDS_2437 or MEint1091_CDS_2888) or (MEint1091_CDS_2866 or MEint1091_CDS_2212 or MEint1091_CDS_3408 or MEint1091_CDS_2966 or MEint1091_CDS_2888 or MEint1091_CDS_2437 or MEint1091_CDS_3652)

16. (S)-Hydroxyhexanoyl-CoA:NAD+ oxidoreductase (rxn03249_c), EC 1.1.1.211, 1.1.1.35
   NAD + (S)-Hydroxyhexanoyl-CoA ⇌ NADH + H+ + 3-Oxohexanoyl-CoA  (cytosol)
   Genes: unknown gene and MEint1091_CDS_2914

17. (S)-3-Hydroxyhexadecanoyl-CoA hydro-lyase (rxn03240_c), EC 4.2.1.17, 4.2.1.74
   (S)-3-Hydroxyhexadecanoyl-CoA ⇌ (2E)-Hexadecenoyl-CoA + H2O  (cytosol)
   Genes: MEint1091_CDS_3377 or MEint1091_CDS_2586 or MEint1091_CDS_3158 or MEint1091_CDS_3127 or MEint1091_CDS_2429 or MEint1091_CDS_2616 or MEint1091_CDS_3515 or MEint1091_CDS_2339 or MEint1091_CDS_2255 or MEint1091_CDS_2092 or MEint1091_CDS_3376 or MEint1091_CDS_2436 or MEint1091_CDS_2505

18. (S)-Hydroxyoctanoyl-CoA hydro-lyase (rxn03247_c), EC 4.2.1.17, 4.2.1.74
   (S)-Hydroxyoctanoyl-CoA ⇌ H2O + (2E)-Octenoyl-CoA  (cytosol)
   Genes: MEint1091_CDS_3377 or MEint1091_CDS_2586 or MEint1091_CDS_3158 or MEint1091_CDS_3127 or MEint1091_CDS_2429 or MEint1091_CDS_2616 or MEint1091_CDS_3515 or MEint1091_CDS_2339 or MEint1091_CDS_2255 or MEint1091_CDS_2092 or MEint1091_CDS_3376 or MEint1091_CDS_2436 or MEint1091_CDS_2505